Pathway: Biotin metabolism - Janthinobacterium sp. 1_2014MBL_MicDiv
KEGG pathway jaz00780
Organism: Janthinobacterium sp. 1_2014MBL_MicDiv (Prokaryotes > Bacteria > Betaproteobacteria > Janthinobacterium)
Derived from the reference map by orthology, which does not show that the pathway is active here.
Class: Metabolism > Metabolism of cofactors and vitamins

Biotin biosynthesis, pimeloyl-ACP/CoA => biotin (module M00123, complete in this genome)
(1) Pimeloyl-[acyl-carrier protein] => 8-Amino-7-oxononanoate. Pimeloyl-[acyl-carrier protein] + L-Alanine <=> 8-Amino-7-oxononanoate + Acyl-carrier protein + CO2 (R10124, EC 2.3.1.47). Catalysed by 8-amino-7-oxononanoate synthase: YQ44_27050, YQ44_10195.
(2) New starting compound: Pimeloyl-CoA => 8-Amino-7-oxononanoate. Pimeloyl-CoA + L-Alanine <=> 8-Amino-7-oxononanoate + CoA + CO2 (R03210, EC 2.3.1.47). Catalysed by 8-amino-7-oxononanoate synthase: YQ44_27050, YQ44_10195.
(3) 8-Amino-7-oxononanoate => 7,8-Diaminononanoate. S-Adenosyl-L-methionine + 8-Amino-7-oxononanoate <=> S-Adenosyl-4-methylthio-2-oxobutanoate + 7,8-Diaminononanoate (R03231, EC 2.6.1.62). Catalysed by adenosylmethionine---8-amino-7-oxononanoate aminotransferase: YQ44_27055.
(4) 7,8-Diaminononanoate => Dethiobiotin. ATP + 7,8-Diaminononanoate + CO2 <=> ADP + Orthophosphate + Dethiobiotin (R03182, EC 6.3.3.3). Catalysed by dethiobiotin synthetase: YQ44_27045.
(5) Dethiobiotin => Biotin. Dethiobiotin + Sulfur donor + 2 S-Adenosyl-L-methionine + 2 e- + 2 H+ <=> Biotin + 2 L-Methionine + 2 5'-Deoxyadenosine (R01078, EC 2.8.1.6). Catalysed by biotin synthase: YQ44_27040.

Pimeloyl-ACP biosynthesis, BioC-BioH pathway, malonyl-ACP => pimeloyl-ACP (module M00572, partly present)
(1) Malonyl-[acyl-carrier protein] => Malonyl-[acp] methyl ester. S-Adenosyl-L-methionine + Malonyl-[acyl-carrier protein] <=> S-Adenosyl-L-homocysteine + Malonyl-[acp] methyl ester (R09543, EC 2.1.1.197). Catalysed by malonyl-CoA O-methyltransferase: YQ44_22805.
(2) Malonyl-[acp] methyl ester => 3-Ketoglutaryl-[acp] methyl ester. Malonyl-[acp] methyl ester + Malonyl-[acyl-carrier protein] <=> 3-Ketoglutaryl-[acp] methyl ester + CO2 + Acyl-carrier protein (R10115, EC 2.3.1.179, 2.3.1.41). Catalysed by 3-oxoacyl-[acyl-carrier-protein] synthase I: YQ44_05950; 3-oxoacyl-[acyl-carrier-protein] synthase II: YQ44_07895, YQ44_05965.
(3) 3-Ketoglutaryl-[acp] methyl ester => 3-Hydroxyglutaryl-[acp] methyl ester. 3-Ketoglutaryl-[acp] methyl ester + NADPH + H+ <=> 3-Hydroxyglutaryl-[acp] methyl ester + NADP+ (R10116, EC 1.1.1.100). Catalysed by 3-oxoacyl-[acyl-carrier protein] reductase: fabG (YQ44_07885), YQ44_17475, fabG (YQ44_05960), YQ44_10845.
(4) 3-Hydroxyglutaryl-[acp] methyl ester => Enoylglutaryl-[acp] methyl ester. 3-Hydroxyglutaryl-[acp] methyl ester <=> Enoylglutaryl-[acp] methyl ester + H2O (R10117, EC 4.2.1.59). Catalysed by 3-hydroxyacyl-[acyl-carrier-protein] dehydratase: fabZ (YQ44_14670).
(5) Enoylglutaryl-[acp] methyl ester => Glutaryl-[acp] methyl ester. Enoylglutaryl-[acp] methyl ester + NADPH + H+ <=> Glutaryl-[acp] methyl ester + NADP+ (R10118, EC 1.3.1.10). Catalysed by enoyl-[acyl-carrier protein] reductase I: YQ44_07800, YQ44_02125.
(6) Glutaryl-[acp] methyl ester => 3-Ketopimeloyl-[acp] methyl ester. Glutaryl-[acp] methyl ester + Malonyl-[acyl-carrier protein] <=> 3-Ketopimeloyl-[acp] methyl ester + CO2 + Acyl-carrier protein (R10119, EC 2.3.1.179, 2.3.1.41). Catalysed by 3-oxoacyl-[acyl-carrier-protein] synthase I: YQ44_05950; 3-oxoacyl-[acyl-carrier-protein] synthase II: YQ44_07895, YQ44_05965.
(7) 3-Ketopimeloyl-[acp] methyl ester => 3-Hydroxypimeloyl-[acp] methyl ester. 3-Ketopimeloyl-[acp] methyl ester + NADPH + H+ <=> 3-Hydroxypimeloyl-[acp] methyl ester + NADP+ (R10120, EC 1.1.1.100). Catalysed by 3-oxoacyl-[acyl-carrier protein] reductase: fabG, YQ44_17475, YQ44_10845.
(8) 3-Hydroxypimeloyl-[acp] methyl ester => Enoylpimeloyl-[acp] methyl ester. 3-Hydroxypimeloyl-[acp] methyl ester <=> Enoylpimeloyl-[acp] methyl ester + H2O (R10121, EC 4.2.1.59). Catalysed by 3-hydroxyacyl-[acyl-carrier-protein] dehydratase: fabZ.
(9) Enoylpimeloyl-[acp] methyl ester => Pimeloyl-[acyl-carrier protein] methyl ester. Enoylpimeloyl-[acp] methyl ester + NADPH + H+ <=> Pimeloyl-[acyl-carrier protein] methyl ester + NADP+ (R10122, EC 1.3.1.10). Catalysed by enoyl-[acyl-carrier protein] reductase I: YQ44_07800, YQ44_02125.
(10) Pimeloyl-[acyl-carrier protein] methyl ester => Pimeloyl-[acyl-carrier protein]. Reaction R09725. No gene is listed for this step.

Further reactions
* 8-Amino-7-(carboxyamino)nonanoate => Dethiobiotin. 8-Amino-7-(carboxyamino)nonanoate + ATP <=> Dethiobiotin + ADP + Orthophosphate (R12934, EC 6.3.3.3). Catalysed by dethiobiotin synthetase: YQ44_27045.
* Biotin => Biotinyl-5'-AMP. ATP + Biotin <=> Diphosphate + Biotinyl-5'-AMP (R01074, EC 6.3.4.15). Catalysed by BirA family transcriptional regulator, biotin operon repressor / biotin---[acetyl-CoA-carboxylase] ligase: YQ44_23435.
* Biotinyl-5'-AMP => Holo-[carboxylase]. Biotinyl-5'-AMP + Apo-[carboxylase] <=> AMP + Holo-[carboxylase] (R05145, EC 6.3.4.15). Catalysed by BirA family transcriptional regulator, biotin operon repressor / biotin---[acetyl-CoA-carboxylase] ligase: YQ44_23435.

Modules complete in this genome
* Biotin biosynthesis, pimeloyl-ACP/CoA => biotin (M00123)
